finalModels (diCenzo-GC/S_meliloti_pSymA_swapping): Streptomycin biosynthesis
Organism: an organism or community that the file does not name
7 reactions and 15 genes.
The model file names no subsystems; reactions are grouped by the subsystem or pathway that their identifiers have in BiGG, VMH, KEGG or MetaCyc, so a group may be only a fragment of its pathway.

1. ATP:D-glucose 6-phosphotransferase, EC 2.7.1.1, 2.7.1.2
   D-Glucose + ATP <=> ADP + D-glucose-6-phosphate  (cytosol)
   Genes: Annotated_BL225C.CDS.10403

2. 1D-myo-Inositol 3-phosphate phosphahydrolase, EC 3.1.3.25
   H2O + Inositol 3-phosphate => H+ + Phosphate + L-Inositol  (cytosol)
   Genes: Annotated_BL225C.CDS.9742 or Annotated_BL225C.CDS.13023 or Annotated_BL225C.CDS.13215 or Annotated_BL225C.CDS.6572

3. myo-Inositol:NAD+ 2-oxidoreductase, EC 1.1.1.18
   NAD + L-Inositol <=> NADH + H+ + 2-Inosose  (cytosol)
   Genes: Annotated_BL225C.CDS.12208

4. dTTP:alpha-D-glucose-1-phosphate thymidylyltransferase, EC 2.7.7.24
   TTP + Glucose-1-phosphate <=> PPi + dTDPglucose  (cytosol)
   Genes: Annotated_BL225C.CDS.12494

5. dTDPglucose 4,6-hydro-lyase, EC 4.2.1.46
   dTDPglucose => H2O + dTDP-4-oxo-6-deoxy-D-glucose  (cytosol)
   Genes: Annotated_BL225C.CDS.12492 or Annotated_BL225C.CDS.13142 or Annotated_BL225C.CDS.12747 or Annotated_BL225C.CDS.13677 or Annotated_BL225C.CDS.12933

6. dTDP-4-dehydro-6-deoxy-D-glucose 3,5-epimerase, EC 5.1.3.13
   dTDP-4-oxo-6-deoxy-D-glucose <=> dTDP-4-oxo-L-rhamnose  (cytosol)
   Genes: Annotated_BL225C.CDS.12493 or Annotated_BL225C.CDS.13675

7. dTDP-6-deoxy-L-mannose:NADP+ 4-oxidoreductase, EC 1.1.1.133
   NADP + dTDP-rhamnose <=> NADPH + H+ + dTDP-4-oxo-L-rhamnose  (cytosol)
   Genes: Annotated_BL225C.CDS.12491

Genes: Annotated_BL225C.CDS.12208, Annotated_BL225C.CDS.10403, Annotated_BL225C.CDS.9742, Annotated_BL225C.CDS.13023, Annotated_BL225C.CDS.13215, Annotated_BL225C.CDS.6572, Annotated_BL225C.CDS.12494, Annotated_BL225C.CDS.12492, Annotated_BL225C.CDS.13142, Annotated_BL225C.CDS.12747, Annotated_BL225C.CDS.13677, Annotated_BL225C.CDS.12933, Annotated_BL225C.CDS.12493, Annotated_BL225C.CDS.13675, Annotated_BL225C.CDS.12491